Pathway: Cysteine and methionine metabolism - Staphylococcus aureus subsp. aureus JH9 (MRSA/VISA)
KEGG pathway saj00270
Organism: Staphylococcus aureus subsp. aureus JH9 (MRSA/VISA) (Prokaryotes > Bacteria > Bacilli > Staphylococcus)
Genes are placed on KEGG's reference pathway by orthology. The organism may not use every step.
Class: Metabolism > Amino acid metabolism

Cysteine and methionine are sulfur-containing amino acids. Cysteine is synthesized from serine through different pathways in different organism groups. In bacteria and plants, cysteine is converted from serine (via acetylserine) by transfer of hydrogen sulfide. In animals, methionine-derived homocysteine is used as sulfur source and its condensation product with serine (cystathionine) is converted to cysteine. Cysteine is metabolized to pyruvate in multiple routes. Methionine is an essential amino acid, which animals cannot synthesize. In bacteria and plants, methionine is synthesized from aspartate. S-Adenosylmethionine (SAM), synthesized from methionine and ATP, is a methyl group donor in many important transfer reactions including DNA methylation for regulation of gene expression. SAM may also be used to regenerate methionine in the methionine salvage pathway.

Methionine biosynthesis, aspartate => homoserine => methionine (module M00017, complete in this genome):
1) L-Aspartate => 4-Phospho-L-aspartate. ATP + L-Aspartate <=> ADP + 4-Phospho-L-aspartate (R00480, EC 2.7.2.4). Catalysed by aspartate kinase: SaurJH9_1388, SaurJH9_1454.
2) 4-Phospho-L-aspartate => L-Aspartate 4-semialdehyde. L-Aspartate 4-semialdehyde + Orthophosphate + NADP+ <=> 4-Phospho-L-aspartate + NADPH + H+ (R02291, EC 1.2.1.11). Catalysed by aspartate-semialdehyde dehydrogenase: SaurJH9_1455.
3) L-Aspartate 4-semialdehyde <=> L-Homoserine. L-Homoserine + NAD+ <=> L-Aspartate 4-semialdehyde + NADH + H+ (R01773, EC 1.1.1.3). Catalysed by homoserine dehydrogenase: SaurJH9_1389. Alternatively: L-Homoserine + NADP+ <=> L-Aspartate 4-semialdehyde + NADPH + H+ (R01775, EC 1.1.1.3). Catalysed by homoserine dehydrogenase: SaurJH9_1389.
4) L-Homoserine <=> O-Succinyl-L-homoserine. Succinyl-CoA + L-Homoserine <=> CoA + O-Succinyl-L-homoserine (R01777, EC 2.3.1.46). Catalysed by homoserine O-acetyltransferase/O-succinyltransferase: SaurJH9_0012.
5) O-Succinyl-L-homoserine => L-Cystathionine. O-Succinyl-L-homoserine + L-Cysteine <=> L-Cystathionine + Succinate (R03260, EC 2.5.1.48). Catalysed by cystathionine gamma-synthase: SaurJH9_0407.
6) From the product of step 3: L-Homoserine => O-Phospho-L-homoserine. ATP + L-Homoserine <=> ADP + O-Phospho-L-homoserine (R01771, EC 2.7.1.39). Catalysed by homoserine kinase: SaurJH9_1391.
7) O-Phospho-L-homoserine => L-Cystathionine. Reaction R13363. No gene is listed for this step.
8) L-Cystathionine => L-Homocysteine. L-Cystathionine + H2O <=> L-Homocysteine + Ammonia + Pyruvate (R01286, EC 4.4.1.13). Catalysed by cysteine-S-conjugate beta-lyase: SaurJH9_0406.
9) L-Homocysteine => L-Methionine. 5-Methyltetrahydrofolate + L-Homocysteine <=> Tetrahydrofolate + L-Methionine (R00946, EC 2.1.1.13). Catalysed by methionine synthase / methylenetetrahydrofolate reductase (NADH): SaurJH9_0405. Alternatively: 5-Methyltetrahydropteroyltri-L-glutamate + L-Homocysteine <=> Tetrahydropteroyltri-L-glutamate + L-Methionine (R04405, EC 2.1.1.14). Catalysed by 5-methyltetrahydropteroyltriglutamate--homocysteine methyltransferase: SaurJH9_0404.

Cysteine biosynthesis, serine => cysteine (module M00021, complete in this genome):
1) L-Serine <=> O-Acetyl-L-serine. L-Serine + Acetyl-CoA <=> O-Acetyl-L-serine + CoA (R00586, EC 2.3.1.30). Catalysed by serine O-acetyltransferase: SaurJH9_0551.
2) O-Acetyl-L-serine + Hydrogen sulfide => L-Cysteine. O-Acetyl-L-serine + Hydrogen sulfide <=> L-Cysteine + Acetate (R00897, EC 2.5.1.47). Catalysed by cysteine synthase: SaurJH9_0535.

Cysteine biosynthesis, methionine => cysteine (module M00609, partly present):
1) L-Methionine => S-Adenosyl-L-methionine. Orthophosphate + Diphosphate + S-Adenosyl-L-methionine <=> ATP + L-Methionine + H2O (R00177, EC 2.5.1.6). Catalysed by S-adenosylmethionine synthetase: SaurJH9_1841.
2) S-Adenosyl-L-methionine => S-Adenosyl-L-homocysteine. Reaction R10404. No gene is listed for this step.
3) S-Adenosyl-L-homocysteine => S-Ribosyl-L-homocysteine. S-Adenosyl-L-homocysteine + H2O <=> S-Ribosyl-L-homocysteine + Adenine (R00194, EC 3.2.2.9). Catalysed by adenosylhomocysteine nucleosidase: SaurJH9_1656.
4) S-Ribosyl-L-homocysteine => L-Homocysteine. S-Ribosyl-L-homocysteine <=> (S)-4,5-Dihydroxypentane-2,3-dione + L-Homocysteine (R01291, EC 4.4.1.21). Catalysed by S-ribosylhomocysteine lyase: SaurJH9_2170.
5) L-Homocysteine => L-Cystathionine. O-Acetyl-L-serine + L-Homocysteine <=> L-Cystathionine + Acetate (R10305, EC 2.5.1.134). Catalysed by cystathionine beta-synthase (O-acetyl-L-serine): SaurJH9_0481.
6) L-Cystathionine <=> L-Cysteine. L-Cystathionine + H2O <=> L-Cysteine + Ammonia + 2-Oxobutanoate (R01001, EC 4.4.1.1). Catalysed by cystathionine gamma-lyase / homocysteine desulfhydrase: SaurJH9_0482.

Further reactions:
- 5'-Methylthioadenosine => 5-Methylthio-D-ribose. 5'-Methylthioadenosine + H2O <=> Adenine + 5-Methylthio-D-ribose (R01401, EC 3.2.2.9). Catalysed by adenosylhomocysteine nucleosidase: SaurJH9_1656.
- 5'-Methylthioadenosine => S-Methyl-5-thio-D-ribose 1-phosphate. 5'-Methylthioadenosine + Orthophosphate <=> Adenine + S-Methyl-5-thio-D-ribose 1-phosphate (R01402, EC 2.4.2.28). Catalysed by purine-nucleoside/S-methyl-5'-thioadenosine phosphorylase / adenosine deaminase: SaurJH9_1246.
- 4-Methylthio-2-oxobutanoic acid <=> L-Methionine. L-Glutamine + 4-Methylthio-2-oxobutanoic acid <=> 2-Oxoglutaramate + L-Methionine (R12507, EC 2.6.1.117). Catalysed by L-glutamine---4-(methylsulfanyl)-2-oxobutanoate aminotransferase: SaurJH9_2582.
- L-Homoserine => O-Acetyl-L-homoserine. Acetyl-CoA + L-Homoserine <=> CoA + O-Acetyl-L-homoserine (R01776, EC 2.3.1.31). Catalysed by homoserine O-acetyltransferase/O-succinyltransferase: SaurJH9_0012.
- O-Acetyl-L-homoserine => L-Homocysteine. O-Acetyl-L-homoserine + Thiosulfate + Thioredoxin + H+ <=> L-Homocysteine + Sulfite + Thioredoxin disulfide + Acetate (R02026). Catalysed by cystathionine gamma-synthase: SaurJH9_0407.
- O-Acetyl-L-homoserine => L-Cystathionine. O-Acetyl-L-homoserine + L-Cysteine <=> L-Cystathionine + Acetate (R03217, EC 2.5.1.48). Catalysed by cystathionine gamma-synthase: SaurJH9_0407.
- O-Succinyl-L-homoserine => 2-Oxobutanoate. O-Succinyl-L-homoserine + H2O <=> 2-Oxobutanoate + Succinate + Ammonia (R00999, EC 2.5.1.48). Catalysed by cystathionine gamma-synthase: SaurJH9_0407.
- 2-Oxobutanoate <=> (S)-2-Aminobutanoate. (S)-2-Aminobutanoate + 2-Oxoglutarate <=> 2-Oxobutanoate + L-Glutamate (R10991, EC 2.6.1.42). Catalysed by branched-chain amino acid aminotransferase: SaurJH9_0577.
- O-Succinyl-L-homoserine => L-Homocysteine. O-Succinyl-L-homoserine + Hydrogen sulfide <=> L-Homocysteine + Succinate (R01288, EC 2.5.1.48). Catalysed by cystathionine gamma-synthase: SaurJH9_0407.
- L-Cysteine <=> Pyruvate. L-Cysteine + H2O <=> Hydrogen sulfide + Pyruvate + Ammonia (R00782, EC 4.4.1.1, 4.4.1.13). Catalysed by cysteine-S-conjugate beta-lyase: SaurJH9_0406; cystathionine gamma-lyase / homocysteine desulfhydrase: SaurJH9_0482.
- Mercaptopyruvate => 3-Mercaptolactate. 3-Mercaptolactate + NAD+ <=> Mercaptopyruvate + NADH + H+ (R03104, EC 1.1.1.27). Catalysed by L-lactate dehydrogenase: SaurJH9_0225, SaurJH9_2624.
- L-Cystine => Thiocysteine. L-Cystine + H2O <=> Pyruvate + Ammonia + Thiocysteine (R02408, EC 4.4.1.1, 4.4.1.13). Catalysed by cysteine-S-conjugate beta-lyase: SaurJH9_0406; cystathionine gamma-lyase / homocysteine desulfhydrase: SaurJH9_0482.
- L-Serine => Dehydroalanine. L-Serine <=> Dehydroalanine + H2O (R00590, EC 4.3.1.17). Catalysed by L-serine dehydratase: SaurJH9_2554, SaurJH9_2555.
- 3-Phosphonooxypyruvate <=> 3-Phospho-D-glycerate. 3-Phospho-D-glycerate + NAD+ <=> 3-Phosphonooxypyruvate + NADH + H+ (R01513, EC 1.1.1.95). Catalysed by D-3-phosphoglycerate dehydrogenase / 2-oxoglutarate reductase: SaurJH9_1779.
- O-Phospho-L-serine => L-Cysteine. O-Phospho-L-serine + Hydrogen sulfide <=> L-Cysteine + Orthophosphate (R07274, EC 2.5.1.47). Catalysed by cysteine synthase: SaurJH9_0535.
- L-Methionine S-oxide => L-Methionine. L-Methionine + Thioredoxin disulfide + H2O <=> L-Methionine S-oxide + Thioredoxin (R02025, EC 1.8.4.14). Catalysed by L-methionine (R)-S-oxide reductase: SaurJH9_1774.

Modules complete in this genome:
- Cysteine biosynthesis, serine => cysteine (M00021)
- Methionine biosynthesis, aspartate => homoserine => methionine (M00017)
